Folate biosynthesis in Saccharomyces cerevisiae S288C
Subsystem of Model Exported from COBRA Toolbox (hongzhonglu/yeast_GEM_multi_omics_analysis), a genome-scale metabolic model of Saccharomyces cerevisiae S288C. It holds 10 reactions and 8 genes.

1. 4-amino-4-deoxychorismate synthase
   chorismate + L-glutamine => 4-amino-4-deoxychorismate + L-glutamate  (cytoplasm)
   Genes: ABZ1

2. 4-aminobenzoate synthase
   4-amino-4-deoxychorismate => 4-aminobenzoate + H+ + pyruvate  (cytoplasm)
   Genes: ABZ2

3. dihydrofolate synthase
   7,8-dihydropteroate + ATP + L-glutamate => ADP + dihydrofolic acid + H+ + phosphate  (cytoplasm)
   Genes: FOL3
   Note: MetaNetX ID curated (PR #220)

4. dihydrofolate reductase
   dihydrofolic acid + H+ + NADPH => NADP(+) + THF  (cytoplasm)
   Genes: DFR1

5. dihydroneopterin aldolase
   7,8-dihydroneopterin => 2-amino-6-(hydroxymethyl)-7,8-dihydropteridin-4-ol + glycolaldehyde  (cytoplasm)
   Genes: FOL1

6. dihydropteroate synthase
   2-amino-6-(hydroxymethyl)-7,8-dihydropteridin-4-ol + 4-aminobenzoate => 7,8-dihydropteroate + H2O  (cytoplasm)
   Genes: FOL1
   Note: MetaNetX ID curated (PR #220)

7. GTP cyclohydrolase I
   GTP + H2O => 7,8-dihydroneopterin 3'-triphosphate + formate + H+  (cytoplasm)
   Genes: FOL2

8. alkaline phosphatase (dihydroneopterin)
   7,8-dihydroneopterin 3'-triphosphate + 3 H2O => 7,8-dihydroneopterin + 2 H+ + 3 phosphate  (cytoplasm)
   Genes: PHO8
   Note: MetaNetX ID curated (PR #220)

9. dihydroneopterin triphosphate pyrophosphatase
   7,8-dihydroneopterin 3'-triphosphate + H2O => 7,8-dihydroneopterin 3'-phosphate + diphosphate + H+  (cytoplasm)

10. dihydroneopterin monophosphate dephosphorylase
   7,8-dihydroneopterin 3'-phosphate + H2O => 7,8-dihydroneopterin + phosphate  (cytoplasm)
   Genes: GET3
   Note: MetaNetX ID curated (PR #220)